One subsystem of 2702.107 (emmamglass/bacterialvaginosis_interactions), a genome-scale metabolic model of Gardnerella vaginalis: 6 reactions and 7 genes.
The model file names no subsystems; reactions are grouped by the subsystem or pathway that their identifiers have in BiGG, VMH, KEGG or MetaCyc, so a group may be only a fragment of its pathway.
Gene identifiers with a prefix, such as bbp:BBPR_0482, appear to be sequence matches in KEGG and can belong to other species.

1. R06099, EC 3.2.1.23
   LacCer + H2O <=> alpha-D-Galactose + Glucocerebroside  (cytosol)
   Genes: bbp:BBPR_0482 or lrs:PX52LOC_03356 or alus:STSP2_02529 or gvh:HMPREF9231_1385

2. Sulfatide sulfohydrolase, EC 3.1.6.1, 3.1.6.8
   Sulfatide + H2O <=> Sulfate + H+ + Cerebroside  (cytosol)
   Genes: vir:X953_15095

3. Acylneuraminyl hydrolase, EC 3.2.1.18
   Cerebroside + 5-acetamido-3,5-dideoxy-D-glycero-beta-D-galacto-non-2-ulopyranosonate <=> GM4 + H2O  (cytosol)
   Genes: gvh:HMPREF9231_0063 or bbrc:B7019_0163

4. Sphinganine:NADP+ 3-oxidoreductase, EC 1.1.1.102
   Sphinganine + NADP <=> 3-Dehydrosphinganine + NADPH + H+  (cytosol)

5. Palmitoyl-CoA:L-serine C-palmitoyltransferase (decarboxylating), EC 2.3.1.50
   L-Serine + H+ + Palmitoyl-CoA <=> 3-Dehydrosphinganine + CoA + CO2  (cytosol)

6. ATP:sphinganine 1-phosphotransferase, EC 2.7.1.91
   Sphinganine + ATP <=> Sphinganine 1-phosphate + ADP + H+  (cytosol)

Genes: bbp:BBPR_0482, lrs:PX52LOC_03356, alus:STSP2_02529, gvh:HMPREF9231_1385, gvh:HMPREF9231_0063, bbrc:B7019_0163, vir:X953_15095

Subsystem: Sphingolipid metabolism